A KEGG organism pathway
Organism: Geminocystis sp. NIES-3709 (Prokaryotes > Bacteria > Cyanobacteriota > Geminocystis) (part 2 of 6)
The steps and any description are KEGG's general ones. This genome's genes are matched to them by orthology.

Reaction sequence 10:
Step 5: 2,3,4,5-Tetrahydrodipicolinate <=> LL-2,6-Diaminoheptanedioate. LL-2,6-Diaminoheptanedioate + 2-Oxoglutarate <=> 2,3,4,5-Tetrahydrodipicolinate + L-Glutamate + H2O (R07613, EC 2.6.1.83). Catalysed by LL-diaminopimelate aminotransferase: GM3709_2714, GM3709_3154.
Step 6: LL-2,6-Diaminoheptanedioate <=> meso-2,6-Diaminoheptanedioate (R02735, EC 5.1.1.7). Catalysed by diaminopimelate epimerase: GM3709_795.
Step 7: meso-2,6-Diaminoheptanedioate <=> L-Lysine. meso-2,6-Diaminoheptanedioate <=> L-Lysine + CO2 (R00451, EC 4.1.1.20). Catalysed by diaminopimelate decarboxylase: GM3709_397.

Reaction sequence 11:
Step 1: ADP <=> dADP. dADP + Thioredoxin disulfide + H2O <=> Thioredoxin + ADP (R02017, EC 1.17.4.1). Catalysed by ribonucleoside-diphosphate reductase alpha chain: GM3709_1919; ribonucleoside-diphosphate reductase beta chain: GM3709_320.
Step 2: dADP <=> dATP. ATP + dADP <=> ADP + dATP (R01137, EC 2.7.4.6). Catalysed by nucleoside-diphosphate kinase: GM3709_598.
Step 3: New starting compound: GDP <=> dGDP. dGDP + Thioredoxin disulfide + H2O <=> GDP + Thioredoxin (R02019, EC 1.17.4.1). Catalysed by ribonucleoside-diphosphate reductase alpha chain: GM3709_1919; ribonucleoside-diphosphate reductase beta chain: GM3709_320.
Step 4: dGDP <=> dGTP. ATP + dGDP <=> ADP + dGTP (R01857, EC 2.7.4.6). Catalysed by nucleoside-diphosphate kinase: GM3709_598.
Step 5: New starting compound: CDP <=> dCDP. dCDP + Thioredoxin disulfide + H2O <=> Thioredoxin + CDP (R02024, EC 1.17.4.1). Catalysed by ribonucleoside-diphosphate reductase alpha chain: GM3709_1919; ribonucleoside-diphosphate reductase beta chain: GM3709_320.
Step 6: dCDP <=> dCTP. ATP + dCDP <=> ADP + dCTP (R02326, EC 2.7.4.6). Catalysed by nucleoside-diphosphate kinase: GM3709_598.
Step 7: New starting compound: UDP <=> dUDP. dUDP + Thioredoxin disulfide + H2O <=> Thioredoxin + UDP (R02018, EC 1.17.4.1). Catalysed by ribonucleoside-diphosphate reductase alpha chain: GM3709_1919; ribonucleoside-diphosphate reductase beta chain: GM3709_320.
Step 8: dUDP <=> dUTP. ATP + dUDP <=> ADP + dUTP (R02331, EC 2.7.4.6). Catalysed by nucleoside-diphosphate kinase: GM3709_598.

Reaction sequence 12:
Step 1: GTP <=> Formamidopyrimidine nucleoside triphosphate. GTP + H2O <=> Formamidopyrimidine nucleoside triphosphate (R00428, EC 3.5.4.16). Catalysed by GTP cyclohydrolase IA: GM3709_354.
Step 2: Formamidopyrimidine nucleoside triphosphate <=> 2,5-Diaminopyrimidine nucleoside triphosphate. Formamidopyrimidine nucleoside triphosphate + H2O <=> 2,5-Diaminopyrimidine nucleoside triphosphate + Formate (R05046, EC 3.5.4.16). Catalysed by GTP cyclohydrolase IA: GM3709_354.
Step 3: 2,5-Diaminopyrimidine nucleoside triphosphate <=> 2,5-Diamino-6-(5'-triphosphoryl-3',4'-trihydroxy-2'-oxopentyl)-amino-4-oxopyrimidine (R05048, EC 3.5.4.16). Catalysed by GTP cyclohydrolase IA: GM3709_354.
Step 4: 2,5-Diamino-6-(5'-triphosphoryl-3',4'-trihydroxy-2'-oxopentyl)-amino-4-oxopyrimidine <=> 7,8-Dihydroneopterin 3'-triphosphate. 7,8-Dihydroneopterin 3'-triphosphate + H2O <=> 2,5-Diamino-6-(5'-triphosphoryl-3',4'-trihydroxy-2'-oxopentyl)-amino-4-oxopyrimidine (R04639, EC 3.5.4.16). Catalysed by GTP cyclohydrolase IA: GM3709_354.
Step 5: 7,8-Dihydroneopterin 3'-triphosphate <=> 6-Carboxy-5,6,7,8-tetrahydropterin. 7,8-Dihydroneopterin 3'-triphosphate + H2O <=> 6-Carboxy-5,6,7,8-tetrahydropterin + Acetaldehyde + Triphosphate (R09959, EC 4.1.2.50). Catalysed by 6-pyruvoyltetrahydropterin/6-carboxytetrahydropterin synthase: GM3709_1850.
Step 6: 6-Carboxy-5,6,7,8-tetrahydropterin <=> 7-Carboxy-7-carbaguanine. 6-Carboxy-5,6,7,8-tetrahydropterin <=> 7-Carboxy-7-carbaguanine + Ammonia (R10002, EC 4.3.99.3). Catalysed by 7-carboxy-7-deazaguanine synthase: GM3709_2083.
Step 7: 7-Carboxy-7-carbaguanine <=> 7-Cyano-7-carbaguanine. 2 ATP + Ammonia + 7-Carboxy-7-carbaguanine <=> 2 AMP + 2 Diphosphate + 7-Cyano-7-carbaguanine (R09978, EC 6.3.4.20). Catalysed by 7-cyano-7-deazaguanine synthase: GM3709_2590.
Step 8: 7-Cyano-7-carbaguanine <=> 7-Aminomethyl-7-carbaguanine. 7-Aminomethyl-7-carbaguanine + 2 NADP+ <=> 7-Cyano-7-carbaguanine + 2 NADPH + 2 H+ (R07605, EC 1.7.1.13). Catalysed by 7-cyano-7-deazaguanine reductase: GM3709_2066.

Reaction sequence 13:
Step 1: Oxaloacetate + Acetyl-CoA <=> Citrate. Citrate + CoA <=> Acetyl-CoA + H2O + Oxaloacetate (R00351, EC 2.3.3.1, 2.3.3.5). Catalysed by citrate synthase: GM3709_2410.
Step 2: Citrate <=> Isocitrate. Citrate <=> cis-Aconitate + H2O (R01325, EC 4.2.1.3). Catalysed by aconitate hydratase 2 / 2-methylisocitrate dehydratase: GM3709_3381. Then: Isocitrate <=> cis-Aconitate + H2O (R01900, EC 4.2.1.3). Catalysed by aconitate hydratase 2 / 2-methylisocitrate dehydratase: GM3709_3381. Alternatively: Citrate <=> Isocitrate (R01324, EC 4.2.1.3). Catalysed by aconitate hydratase 2 / 2-methylisocitrate dehydratase: GM3709_3381.
Step 3: Isocitrate <=> 2-Oxoglutarate. Isocitrate + NADP+ <=> Oxalosuccinate + NADPH + H+ (R01899, EC 1.1.1.42). Catalysed by isocitrate dehydrogenase: GM3709_2783. Then: Oxalosuccinate <=> 2-Oxoglutarate + CO2 (R00268, EC 1.1.1.42). Catalysed by isocitrate dehydrogenase: GM3709_2783. Alternatively: Isocitrate + NADP+ <=> 2-Oxoglutarate + CO2 + NADPH + H+ (R00267, EC 1.1.1.42). Catalysed by isocitrate dehydrogenase: GM3709_2783.

Reaction sequence 14:
Step 1: D-Fructose 6-phosphate <=> D-Glucosamine 6-phosphate. L-Glutamine + D-Fructose 6-phosphate <=> L-Glutamate + D-Glucosamine 6-phosphate (R00768, EC 2.6.1.16). Catalysed by glutamine---fructose-6-phosphate transaminase (isomerizing): GM3709_173.
Step 2: D-Glucosamine 6-phosphate <=> alpha-D-Glucosamine 1-phosphate. alpha-D-Glucosamine 1-phosphate <=> D-Glucosamine 6-phosphate (R02060, EC 5.4.2.10). Catalysed by phosphoglucosamine mutase: GM3709_3169.
Step 3: alpha-D-Glucosamine 1-phosphate <=> N-Acetyl-alpha-D-glucosamine 1-phosphate. Acetyl-CoA + alpha-D-Glucosamine 1-phosphate <=> CoA + N-Acetyl-alpha-D-glucosamine 1-phosphate (R05332, EC 2.3.1.157). Catalysed by bifunctional UDP-N-acetylglucosamine pyrophosphorylase / glucosamine-1-phosphate N-acetyltransferase: GM3709_132.
Step 4: N-Acetyl-alpha-D-glucosamine 1-phosphate <=> UDP-N-acetyl-alpha-D-glucosamine. UTP + N-Acetyl-alpha-D-glucosamine 1-phosphate <=> Diphosphate + UDP-N-acetyl-alpha-D-glucosamine (R00416, EC 2.7.7.23). Catalysed by bifunctional UDP-N-acetylglucosamine pyrophosphorylase / glucosamine-1-phosphate N-acetyltransferase: GM3709_132.
Step 5: UDP-N-acetyl-alpha-D-glucosamine <=> UDP-N-acetyl-3-(1-carboxyvinyl)-D-glucosamine. Phosphoenolpyruvate + UDP-N-acetyl-alpha-D-glucosamine <=> UDP-N-acetyl-3-(1-carboxyvinyl)-D-glucosamine + Orthophosphate (R00660, EC 2.5.1.7). Catalysed by UDP-N-acetylglucosamine 1-carboxyvinyltransferase: GM3709_2459.
Step 6: UDP-N-acetyl-3-(1-carboxyvinyl)-D-glucosamine <=> UDP-N-acetylmuramate. UDP-N-acetylmuramate + NAD+ <=> UDP-N-acetyl-3-(1-carboxyvinyl)-D-glucosamine + NADH + H+ (R03191, EC 1.3.1.98). Catalysed by UDP-N-acetylmuramate dehydrogenase: GM3709_874. Alternatively: UDP-N-acetylmuramate + NADP+ <=> UDP-N-acetyl-3-(1-carboxyvinyl)-D-glucosamine + NADPH + H+ (R03192, EC 1.3.1.98). Catalysed by UDP-N-acetylmuramate dehydrogenase: GM3709_874.

Reaction sequence 15:
Step 1: Chorismate <=> Anthranilate. Chorismate + Ammonia <=> Anthranilate + Pyruvate + H2O (R00985, EC 4.1.3.27). Catalysed by anthranilate synthase component I: GM3709_3552; anthranilate synthase component II: GM3709_572. Alternatively: Chorismate + L-Glutamine <=> Anthranilate + Pyruvate + L-Glutamate (R00986, EC 4.1.3.27). Catalysed by anthranilate synthase component I: GM3709_3552; anthranilate synthase component II: GM3709_572.
Step 2: Anthranilate <=> N-(5-Phospho-D-ribosyl)anthranilate. N-(5-Phospho-D-ribosyl)anthranilate + Diphosphate <=> Anthranilate + 5-Phospho-alpha-D-ribose 1-diphosphate (R01073, EC 2.4.2.18). Catalysed by anthranilate phosphoribosyltransferase: GM3709_2654.
Step 3: N-(5-Phospho-D-ribosyl)anthranilate <=> 1-(2-Carboxyphenylamino)-1-deoxy-D-ribulose 5-phosphate (R03509, EC 5.3.1.24). Catalysed by phosphoribosylanthranilate isomerase: GM3709_3672.
Step 4: 1-(2-Carboxyphenylamino)-1-deoxy-D-ribulose 5-phosphate <=> Indoleglycerol phosphate. 1-(2-Carboxyphenylamino)-1-deoxy-D-ribulose 5-phosphate <=> Indoleglycerol phosphate + CO2 + H2O (R03508, EC 4.1.1.48). Catalysed by indole-3-glycerol phosphate synthase: GM3709_3411.
Step 5: Indoleglycerol phosphate <=> L-Tryptophan. L-Serine + Indoleglycerol phosphate <=> L-Tryptophan + D-Glyceraldehyde 3-phosphate + H2O (R02722, EC 4.2.1.20). Catalysed by tryptophan synthase alpha chain: GM3709_1846; tryptophan synthase beta chain: GM3709_474.

Reaction sequence 16:
Step 1: L-Aspartate <=> 4-Phospho-L-aspartate. Reaction R00480 (GM3709_2623), as in step 1 of reaction sequence 10.
Step 2: 4-Phospho-L-aspartate <=> L-Aspartate 4-semialdehyde. Reaction R02291 (GM3709_491), as in step 2 of reaction sequence 10.
Step 3: L-Aspartate 4-semialdehyde <=> L-Homoserine. L-Homoserine + NAD+ <=> L-Aspartate 4-semialdehyde + NADH + H+ (R01773, EC 1.1.1.3). Catalysed by homoserine dehydrogenase: GM3709_1070. Alternatively: L-Homoserine + NADP+ <=> L-Aspartate 4-semialdehyde + NADPH + H+ (R01775, EC 1.1.1.3). Catalysed by homoserine dehydrogenase: GM3709_1070.
Step 4: L-Homoserine <=> O-Phospho-L-homoserine. ATP + L-Homoserine <=> ADP + O-Phospho-L-homoserine (R01771, EC 2.7.1.39). Catalysed by homoserine kinase: GM3709_3079.
Step 5: O-Phospho-L-homoserine <=> L-Threonine. O-Phospho-L-homoserine + H2O <=> L-Threonine + Orthophosphate (R01466, EC 4.2.3.1). Catalysed by threonine synthase: GM3709_2563, GM3709_3579.

Reaction sequence 17:
Step 1: Ammonia <=> L-Glutamine. ATP + L-Glutamate + Ammonia <=> ADP + Orthophosphate + L-Glutamine (R00253, EC 6.3.1.2). Catalysed by glutamine synthetase: GM3709_1933, GM3709_2220.
Step 2: L-Glutamine <=> Carbamoyl phosphate. 2 ATP + L-Glutamine + HCO3- + H2O <=> 2 ADP + Orthophosphate + L-Glutamate + Carbamoyl phosphate (R00575, EC 6.3.5.5). Catalysed by carbamoyl-phosphate synthase large subunit: GM3709_1167, GM3709_2425; carbamoyl-phosphate synthase small subunit: GM3709_2826.
Step 3: Carbamoyl phosphate <=> L-Citrulline. Carbamoyl phosphate + L-Ornithine <=> Orthophosphate + L-Citrulline (R01398, EC 2.1.3.3). Catalysed by ornithine carbamoyltransferase: GM3709_926.
Step 4: L-Citrulline <=> N-(L-Arginino)succinate. ATP + L-Citrulline + L-Aspartate <=> AMP + Diphosphate + N-(L-Arginino)succinate (R01954, EC 6.3.4.5). Catalysed by argininosuccinate synthase: GM3709_1201.
Step 5: N-(L-Arginino)succinate <=> L-Arginine. N-(L-Arginino)succinate <=> Fumarate + L-Arginine (R01086, EC 4.3.2.1). Catalysed by argininosuccinate lyase: GM3709_624.
Step 6: L-Arginine <=> CO2 + Ammonia. L-Arginine + 2 H2O <=> L-Ornithine + CO2 + 2 Ammonia (R13308, EC 3.5.3.27). Catalysed by arginine dihydrolase / ornithine cyclodeaminase: GM3709_1472.

Reaction sequence 18:
Step 1: L-Glutamate <=> N-Acetyl-L-glutamate. Acetyl-CoA + L-Glutamate <=> CoA + N-Acetyl-L-glutamate (R00259, EC 2.3.1.1). Catalysed by glutamate N-acetyltransferase / amino-acid N-acetyltransferase: GM3709_3347.
Step 2: N-Acetyl-L-glutamate <=> N-Acetyl-L-glutamate 5-phosphate. ATP + N-Acetyl-L-glutamate <=> ADP + N-Acetyl-L-glutamate 5-phosphate (R02649, EC 2.7.2.8). Catalysed by acetylglutamate kinase: GM3709_1890.
Step 3: N-Acetyl-L-glutamate 5-phosphate <=> N-Acetyl-L-glutamate 5-semialdehyde. N-Acetyl-L-glutamate 5-semialdehyde + Orthophosphate + NADP+ <=> N-Acetyl-L-glutamate 5-phosphate + NADPH + H+ (R03443, EC 1.2.1.38). Catalysed by N-acetyl-gamma-glutamyl-phosphate reductase: GM3709_1824.
Step 4: N-Acetyl-L-glutamate 5-semialdehyde <=> N-Acetylornithine. N-Acetylornithine + 2-Oxoglutarate <=> N-Acetyl-L-glutamate 5-semialdehyde + L-Glutamate (R02283, EC 2.6.1.11). Catalysed by acetylornithine/N-succinyldiaminopimelate aminotransferase: GM3709_2833.
Step 5: N-Acetylornithine <=> L-Ornithine. N-Acetylornithine + L-Glutamate <=> L-Ornithine + N-Acetyl-L-glutamate (R02282, EC 2.3.1.35). Catalysed by glutamate N-acetyltransferase / amino-acid N-acetyltransferase: GM3709_3347.

Reaction sequence 19:
Step 1: IMP <=> Xanthosine 5'-phosphate. IMP + NAD+ + H2O <=> Xanthosine 5'-phosphate + NADH + H+ (R01130, EC 1.1.1.205). Catalysed by IMP dehydrogenase: GM3709_2750.
Step 2: Xanthosine 5'-phosphate <=> GMP. ATP + Xanthosine 5'-phosphate + Ammonia <=> AMP + Diphosphate + GMP (R01230, EC 6.3.5.2). Catalysed by GMP synthase (glutamine-hydrolysing): GM3709_3065. Alternatively: ATP + Xanthosine 5'-phosphate + L-Glutamine + H2O <=> AMP + Diphosphate + GMP + L-Glutamate (R01231, EC 6.3.5.2). Catalysed by GMP synthase (glutamine-hydrolysing): GM3709_3065.
Step 3: GMP <=> GDP. ATP + GMP <=> ADP + GDP (R00332, EC 2.7.4.8). Catalysed by guanylate kinase: GM3709_1774.
Step 4: GDP <=> GTP. ATP + GDP <=> ADP + GTP (R00330, EC 2.7.4.6). Catalysed by nucleoside-diphosphate kinase: GM3709_598.

Reaction sequence 20:
Step 1: UMP <=> UDP. ATP + UMP <=> ADP + UDP (R00158, EC 2.7.4.22). Catalysed by uridylate kinase: GM3709_101.
Step 2: UDP <=> UTP. ATP + UDP <=> ADP + UTP (R00156, EC 2.7.4.6). Catalysed by nucleoside-diphosphate kinase: GM3709_598.
Step 3: UTP <=> CTP. ATP + UTP + Ammonia <=> ADP + Orthophosphate + CTP (R00571, EC 6.3.4.2). Catalysed by CTP synthase: GM3709_459. Alternatively: ATP + UTP + L-Glutamine + H2O <=> ADP + Orthophosphate + CTP + L-Glutamate (R00573, EC 6.3.4.2). Catalysed by CTP synthase: GM3709_459.
Step 4: CTP <=> CDP. ATP + CDP <=> ADP + CTP (R00570, EC 2.7.4.6). Catalysed by nucleoside-diphosphate kinase: GM3709_598.

Reaction sequence 21:
Step 1: L-Aspartate <=> Iminoaspartate. L-Aspartate + Oxygen <=> Iminoaspartate + Hydrogen peroxide (R00481, EC 1.4.3.16). Catalysed by L-aspartate oxidase: GM3709_219.
Step 2: Iminoaspartate <=> Quinolinate. Quinolinate + 2 H2O + Orthophosphate <=> Iminoaspartate + Glycerone phosphate (R04292, EC 2.5.1.72). Catalysed by quinolinate synthase: GM3709_1451.
Step 3: Quinolinate <=> Nicotinate D-ribonucleotide. Nicotinate D-ribonucleotide + Diphosphate + CO2 <=> Quinolinate + 5-Phospho-alpha-D-ribose 1-diphosphate (R03348, EC 2.4.2.19). Catalysed by nicotinate-nucleotide pyrophosphorylase (carboxylating): GM3709_2594.
Step 4: Nicotinate D-ribonucleotide <=> Deamino-NAD+. ATP + Nicotinate D-ribonucleotide <=> Diphosphate + Deamino-NAD+ (R03005, EC 2.7.7.18). Catalysed by nicotinate-nucleotide adenylyltransferase: GM3709_3313.
Step 5: Deamino-NAD+ <=> NAD+. ATP + Deamino-NAD+ + L-Glutamine + H2O <=> AMP + Diphosphate + NAD+ + L-Glutamate (R00257, EC 6.3.5.1). Catalysed by NAD+ synthase (glutamine-hydrolysing): GM3709_922.

Reaction sequence 22:
Step 1: Pantothenate <=> D-4'-Phosphopantothenate. ATP + Pantothenate <=> ADP + D-4'-Phosphopantothenate (R03018, EC 2.7.1.33). Catalysed by type III pantothenate kinase: GM3709_3660.
Step 2: D-4'-Phosphopantothenate <=> (R)-4'-Phosphopantothenoyl-L-cysteine. CTP + D-4'-Phosphopantothenate + L-Cysteine <=> CMP + Diphosphate + (R)-4'-Phosphopantothenoyl-L-cysteine (R04231, EC 6.3.2.5). Catalysed by phosphopantothenoylcysteine decarboxylase / phosphopantothenate---cysteine ligase: GM3709_1688.
Step 3: (R)-4'-Phosphopantothenoyl-L-cysteine <=> Pantetheine 4'-phosphate. (R)-4'-Phosphopantothenoyl-L-cysteine <=> Pantetheine 4'-phosphate + CO2 (R03269, EC 4.1.1.36). Catalysed by phosphopantothenoylcysteine decarboxylase / phosphopantothenate---cysteine ligase: GM3709_1688.
Step 4: Pantetheine 4'-phosphate <=> Dephospho-CoA. ATP + Pantetheine 4'-phosphate <=> Diphosphate + Dephospho-CoA (R03035, EC 2.7.7.3). Catalysed by pantetheine-phosphate adenylyltransferase: GM3709_520.
Step 5: Dephospho-CoA <=> CoA. ATP + Dephospho-CoA <=> ADP + CoA (R00130, EC 2.7.1.24). Catalysed by dephospho-CoA kinase: GM3709_1862.

Reaction sequence 23:
Step 1: GTP <=> (8S)-3',8-Cyclo-7,8-dihydroguanosine 5'-triphosphate. GTP + S-Adenosyl-L-methionine + Reduced acceptor <=> (8S)-3',8-Cyclo-7,8-dihydroguanosine 5'-triphosphate + 5'-Deoxyadenosine + L-Methionine + Acceptor (R09394, EC 4.1.99.22). Catalysed by GTP 3',8-cyclase: GM3709_1264.
Step 2: (8S)-3',8-Cyclo-7,8-dihydroguanosine 5'-triphosphate <=> Precursor Z. (8S)-3',8-Cyclo-7,8-dihydroguanosine 5'-triphosphate + H2O <=> Precursor Z + Diphosphate (R11372, EC 4.6.1.17). Catalysed by cyclic pyranopterin monophosphate synthase: GM3709_272.
Step 3: Precursor Z <=> Molybdopterin. Precursor Z + 2 Thiocarboxy-[sulfur-carrier protein] <=> Molybdopterin + 2 Sulfur-carrier protein (R09395, EC 2.8.1.12). Catalysed by molybdopterin synthase catalytic subunit: GM3709_1660.
Step 4: Molybdopterin <=> Adenylated molybdopterin. ATP + Molybdopterin <=> Diphosphate + Adenylated molybdopterin (R09726, EC 2.7.7.75). Catalysed by molybdopterin adenylyltransferase: GM3709_89.
Step 5: Adenylated molybdopterin <=> Molybdoenzyme molybdenum cofactor. Adenylated molybdopterin + Molybdate <=> Molybdoenzyme molybdenum cofactor + AMP + H2O (R09735, EC 2.10.1.1). Catalysed by molybdopterin molybdotransferase: GM3709_2048.

Reaction sequence 24:
Step 1: Pimeloyl-[acyl-carrier protein] <=> 8-Amino-7-oxononanoate. Pimeloyl-[acyl-carrier protein] + L-Alanine <=> 8-Amino-7-oxononanoate + Acyl-carrier protein + CO2 (R10124, EC 2.3.1.47). Catalysed by 8-amino-7-oxononanoate synthase: GM3709_1298.
Step 2: New starting compound: Pimeloyl-CoA <=> 8-Amino-7-oxononanoate. Pimeloyl-CoA + L-Alanine <=> 8-Amino-7-oxononanoate + CoA + CO2 (R03210, EC 2.3.1.47). Catalysed by 8-amino-7-oxononanoate synthase: GM3709_1298.
Step 3: 8-Amino-7-oxononanoate <=> 8-Amino-7-(carboxyamino)nonanoate. 8-Amino-7-oxononanoate + Protein lysine + CO2 <=> 8-Amino-7-(carboxyamino)nonanoate + [Protein]-(S)-2-amino-6-oxohexanoate (R12935, EC 2.6.1.121). Catalysed by 8-amino-7-oxononanoate carboxylating dehydrogenase: GM3709_3187.
Step 4: 8-Amino-7-(carboxyamino)nonanoate <=> Dethiobiotin. 8-Amino-7-(carboxyamino)nonanoate + ATP <=> Dethiobiotin + ADP + Orthophosphate (R12934, EC 6.3.3.3). Catalysed by dethiobiotin synthetase: GM3709_1995.
Step 5: Dethiobiotin <=> Biotin. Dethiobiotin + Sulfur donor + 2 S-Adenosyl-L-methionine + 2 e- + 2 H+ <=> Biotin + 2 L-Methionine + 2 5'-Deoxyadenosine (R01078, EC 2.8.1.6). Catalysed by biotin synthase: GM3709_1171.

Reaction sequence 25:
Step 1: D-Fructose 6-phosphate <=> D-Mannose 6-phosphate. D-Mannose 6-phosphate <=> D-Fructose 6-phosphate (R00772, EC 5.3.1.8). Catalysed by mannose-6-phosphate isomerase: GM3709_2625, GM3709_2986.
Step 2: D-Mannose 6-phosphate <=> D-Mannose 1-phosphate (R01818, EC 5.4.2.8). Catalysed by mannose-1-phosphate guanylyltransferase / phosphomannomutase: GM3709_205.
Step 3: D-Mannose 1-phosphate <=> GDP-mannose. GTP + D-Mannose 1-phosphate <=> Diphosphate + GDP-mannose (R00885, EC 2.7.7.13). Catalysed by mannose-1-phosphate guanylyltransferase: GM3709_2737; mannose-1-phosphate guanylyltransferase: GM3709_432; mannose-1-phosphate guanylyltransferase / phosphomannomutase: GM3709_205.
Step 4: GDP-mannose <=> GDP-4-dehydro-6-deoxy-D-mannose. GDP-mannose <=> GDP-4-dehydro-6-deoxy-D-mannose + H2O (R00888, EC 4.2.1.47). Catalysed by GDPmannose 4,6-dehydratase: GM3709_113.
Step 5: GDP-4-dehydro-6-deoxy-D-mannose <=> GDP-4-amino-4,6-dideoxy-alpha-D-mannose. GDP-4-amino-4,6-dideoxy-alpha-D-mannose + 2-Oxoglutarate <=> GDP-4-dehydro-6-deoxy-D-mannose + L-Glutamate (R10460, EC 2.6.1.102). Catalysed by perosamine synthetase: GM3709_2430.

Reaction sequence 26:
Step 1: IMP <=> N6-(1,2-Dicarboxyethyl)-AMP. GTP + IMP + L-Aspartate <=> GDP + Orthophosphate + N6-(1,2-Dicarboxyethyl)-AMP (R01135, EC 6.3.4.4). Catalysed by adenylosuccinate synthase: GM3709_2103.
Step 2: N6-(1,2-Dicarboxyethyl)-AMP <=> AMP. N6-(1,2-Dicarboxyethyl)-AMP <=> Fumarate + AMP (R01083, EC 4.3.2.2). Catalysed by adenylosuccinate lyase: GM3709_206.
Step 3: AMP <=> ADP. ATP + AMP <=> 2 ADP (R00127, EC 2.7.4.3). Catalysed by adenylate kinase: GM3709_2548, GM3709_3205.
Step 4: ADP <=> ATP. ATP + NDP <=> ADP + Nucleoside triphosphate (R00331, EC 2.7.4.6). Catalysed by nucleoside-diphosphate kinase: GM3709_598.

Reaction sequence 27:
Step 1: L-Arginine <=> Agmatine. L-Arginine <=> Agmatine + CO2 (R00566, EC 4.1.1.19). Catalysed by arginine decarboxylase: GM3709_356.
Step 2: Agmatine <=> Putrescine. Agmatine + H2O <=> Putrescine + Urea (R01157, EC 3.5.3.11). Catalysed by agmatinase: GM3709_739.
Step 3: New starting compound: S-Adenosyl-L-methionine <=> S-Adenosylmethioninamine. S-Adenosyl-L-methionine + H+ <=> S-Adenosylmethioninamine + CO2 (R00178, EC 4.1.1.50). Catalysed by S-adenosylmethionine decarboxylase: GM3709_3274.
Step 4: S-Adenosylmethioninamine + Putrescine <=> Spermidine. S-Adenosylmethioninamine + Putrescine <=> 5'-Methylthioadenosine + Spermidine (R01920, EC 2.5.1.16). Catalysed by spermidine synthase: GM3709_601.

Reaction sequence 28:
Step 1: Sulfate <=> Adenylyl sulfate. ATP + Sulfate <=> Diphosphate + Adenylyl sulfate (R00529, EC 2.7.7.4). Catalysed by sulfate adenylyltransferase: GM3709_2809.
Step 2: Adenylyl sulfate <=> 3'-Phosphoadenylyl sulfate. ATP + Adenylyl sulfate <=> ADP + 3'-Phosphoadenylyl sulfate (R00509, EC 2.7.1.25). Catalysed by adenylylsulfate kinase: GM3709_1496.
Step 3: 3'-Phosphoadenylyl sulfate <=> Sulfite. Thioredoxin + 3'-Phosphoadenylyl sulfate <=> Thioredoxin disulfide + Sulfite + Adenosine 3',5'-bisphosphate (R02021, EC 1.8.4.8). Catalysed by phosphoadenosine phosphosulfate reductase: GM3709_3532.
Step 4: Sulfite <=> Hydrogen sulfide. Hydrogen sulfide + 6 Oxidized ferredoxin + 3 H2O <=> Sulfite + 6 Reduced ferredoxin + 6 H+ (R00859, EC 1.8.7.1). Catalysed by sulfite reductase (ferredoxin): GM3709_20.

Reaction sequence 29:
Step 1: Glycine + Lipoylprotein <=> [Protein]-S8-aminomethyldihydrolipoyllysine + CO2 (R03425, EC 1.4.4.2). Catalysed by glycine cleavage system P protein (glycine dehydrogenase): GM3709_595.
Step 2: [Protein]-S8-aminomethyldihydrolipoyllysine + Tetrahydrofolate <=> Dihydrolipoylprotein + 5,10-Methylenetetrahydrofolate + Ammonia (R04125, EC 2.1.2.10). Catalysed by glycine cleavage system T protein (aminomethyltransferase): GM3709_1293.
Step 3: Dihydrolipoylprotein <=> Lipoylprotein. Dihydrolipoylprotein + NAD+ <=> Lipoylprotein + NADH + H+ (R03815, EC 1.8.1.4). Catalysed by dihydrolipoyl dehydrogenase: GM3709_2122.
Step 4: From the substrate of step 2: Glycine + Tetrahydrofolate <=> Ammonia + 5,10-Methylenetetrahydrofolate. Glycine + Tetrahydrofolate + NAD+ <=> 5,10-Methylenetetrahydrofolate + Ammonia + CO2 + NADH + H+ (R01221, EC 1.4.1.27). Catalysed by glycine cleavage system P protein (glycine dehydrogenase): GM3709_595; dihydrolipoyl dehydrogenase: GM3709_2122; glycine cleavage system T protein (aminomethyltransferase): GM3709_1293; glycine cleavage system H protein: GM3709_258.

Reaction sequence 30:
Step 1: 3-Methyl-2-oxobutanoic acid + Acetyl-CoA <=> alpha-Isopropylmalate. alpha-Isopropylmalate + CoA <=> Acetyl-CoA + 3-Methyl-2-oxobutanoic acid + H2O (R01213, EC 2.3.3.13). Catalysed by 2-isopropylmalate synthase: GM3709_14, GM3709_1837.
Step 2: alpha-Isopropylmalate => (2R,3S)-3-Isopropylmalate. alpha-Isopropylmalate <=> 2-Isopropylmaleate + H2O (R03968, EC 4.2.1.33). Catalysed by 3-isopropylmalate/(R)-2-methylmalate dehydratase large subunit: GM3709_3119; 3-isopropylmalate/(R)-2-methylmalate dehydratase small subunit: GM3709_304. Then: (2R,3S)-3-Isopropylmalate <=> 2-Isopropylmaleate + H2O (R04001, EC 4.2.1.33). Catalysed by 3-isopropylmalate/(R)-2-methylmalate dehydratase large subunit: GM3709_3119; 3-isopropylmalate/(R)-2-methylmalate dehydratase small subunit: GM3709_304.
Step 3: (2R,3S)-3-Isopropylmalate <=> 4-Methyl-2-oxopentanoate. (2R,3S)-3-Isopropylmalate + NAD+ <=> (2S)-2-Isopropyl-3-oxosuccinate + NADH + H+ (R04426, EC 1.1.1.85). Catalysed by 3-isopropylmalate dehydrogenase: GM3709_162. Then: 4-Methyl-2-oxopentanoate + CO2 <=> (2S)-2-Isopropyl-3-oxosuccinate (R01652). Non-enzymatic.

Reaction sequence 31 (genes listed for only part of it):
Step 1: Acetyl-CoA <=> Malonyl-CoA. ATP + Acetyl-CoA + HCO3- <=> ADP + Orthophosphate + Malonyl-CoA (R00742, EC 6.4.1.2). Catalysed by acetyl-CoA carboxylase, biotin carboxylase subunit: GM3709_2361; acetyl-CoA carboxylase carboxyl transferase subunit alpha: GM3709_1140; acetyl-CoA carboxylase carboxyl transferase subunit beta: GM3709_1352; acetyl-CoA carboxylase biotin carboxyl carrier protein: GM3709_3413.
Step 2: Malonyl-CoA <=> Malonyl-[acyl-carrier protein]. Malonyl-CoA + Acyl-carrier protein <=> CoA + Malonyl-[acyl-carrier protein] (R01626, EC 2.3.1.39). Catalysed by [acyl-carrier-protein] S-malonyltransferase: GM3709_3101.
Step 3: From the substrate of step 1: Acetyl-CoA <=> Acetyl-[acyl-carrier protein]. Reaction R01624. No gene is listed for this step.
Step 4: Acetyl-[acyl-carrier protein] + Malonyl-[acyl-carrier protein] <=> Acetoacetyl-[acp]. Reaction R04355 (GM3709_2577, GM3709_358), as in step 1 of reaction sequence 1.
Alternative to steps 3-4: Acetyl-CoA + Malonyl-[acyl-carrier protein] <=> Acetoacetyl-[acp]. Acetyl-CoA + Malonyl-[acyl-carrier protein] <=> Acetoacetyl-[acp] + CoA + CO2 (R10707, EC 2.3.1.180). Catalysed by 3-oxoacyl-[acyl-carrier-protein] synthase III: GM3709_1522.

Reaction sequence 32:
Step 1: D-Glucose 1-phosphate <=> dTDP-glucose. dTTP + D-Glucose 1-phosphate <=> Diphosphate + dTDP-glucose (R02328, EC 2.7.7.24). Catalysed by glucose-1-phosphate thymidylyltransferase: GM3709_475.
Step 2: dTDP-glucose <=> dTDP-4-oxo-6-deoxy-D-glucose. dTDP-glucose <=> dTDP-4-oxo-6-deoxy-D-glucose + H2O (R06513, EC 4.2.1.46). Catalysed by dTDP-glucose 4,6-dehydratase: GM3709_1238.
Step 3: dTDP-4-oxo-6-deoxy-D-glucose <=> dTDP-4-dehydro-beta-L-rhamnose (R06514, EC 5.1.3.13). Catalysed by dTDP-4-dehydrorhamnose 3,5-epimerase: GM3709_2975, GM3709_402.
Step 4: dTDP-4-dehydro-beta-L-rhamnose <=> dTDP-L-rhamnose. dTDP-L-rhamnose + NADP+ <=> dTDP-4-dehydro-beta-L-rhamnose + NADPH + H+ (R02777, EC 1.1.1.133). Catalysed by dTDP-4-dehydrorhamnose reductase: GM3709_1656, GM3709_323.

Reaction sequence 33:
Step 1: Octanoyl-[acp] <=> [Lipoyl-carrier protein E2]-N6-octanoyl-L-lysine. Octanoyl-[acp] + Lipoyl-carrier protein E2 <=> [Lipoyl-carrier protein E2]-N6-octanoyl-L-lysine + Acyl-carrier protein (R12427, EC 2.3.1.181). Catalysed by lipoyl(octanoyl) transferase: GM3709_3006.
Step 2: [Lipoyl-carrier protein E2]-N6-octanoyl-L-lysine <=> Enzyme N6-(dihydrolipoyl)lysine. [Lipoyl-carrier protein E2]-N6-octanoyl-L-lysine + [Fe-S] cluster scaffold protein carrying a [4Fe-4S]2+ cluster + 2 S-Adenosyl-L-methionine + 2 Reduced [2Fe-2S] ferredoxin + 8 H+ <=> Enzyme N6-(dihydrolipoyl)lysine + [Fe-S] cluster scaffold protein + 2 Hydrogen sulfide + 4 Fe2+ + 2 L-Methionine + 2 5'-Deoxyadenosine + 2 Oxidized [2Fe-2S] ferredoxin (R12423, EC 2.8.1.8). Catalysed by lipoyl synthase: GM3709_3535, GM3709_813.
Step 3: From the substrate of step 1: Octanoyl-[acp] <=> [Glycine cleavage system H]-N6-octanoyl-L-lysine. Octanoyl-[acp] + Glycine cleavage system H <=> [Glycine cleavage system H]-N6-octanoyl-L-lysine + Acyl-carrier protein (R12428, EC 2.3.1.181). Catalysed by lipoyl(octanoyl) transferase: GM3709_3006.
Step 4: [Glycine cleavage system H]-N6-octanoyl-L-lysine <=> Dihydrolipoylprotein. [Glycine cleavage system H]-N6-octanoyl-L-lysine + [Fe-S] cluster scaffold protein carrying a [4Fe-4S]2+ cluster + 2 S-Adenosyl-L-methionine + 2 Reduced [2Fe-2S] ferredoxin + 8 H+ <=> Dihydrolipoylprotein + [Fe-S] cluster scaffold protein + 2 Hydrogen sulfide + 4 Fe2+ + 2 L-Methionine + 2 5'-Deoxyadenosine + 2 Oxidized [2Fe-2S] ferredoxin (R12424, EC 2.8.1.8). Catalysed by lipoyl synthase: GM3709_3535, GM3709_813.

Reaction sequence 34:
Step 1: Sedoheptulose 7-phosphate <=> D-glycero-alpha-D-manno-Heptose 7-phosphate (R09769, EC 5.3.1.28). Catalysed by D-sedoheptulose 7-phosphate isomerase: GM3709_2089.
Step 2: D-glycero-alpha-D-manno-Heptose 7-phosphate <=> D-glycero-alpha-D-manno-Heptose 1,7-bisphosphate. D-glycero-alpha-D-manno-Heptose 7-phosphate + ATP <=> D-glycero-alpha-D-manno-Heptose 1,7-bisphosphate + ADP (R09770, EC 2.7.1.168). Catalysed by D-glycero-alpha-D-manno-heptose-7-phosphate kinase: GM3709_2003.
Step 3: D-glycero-alpha-D-manno-Heptose 1,7-bisphosphate <=> D-glycero-alpha-D-manno-Heptose 1-phosphate. D-glycero-alpha-D-manno-Heptose 1,7-bisphosphate + H2O <=> D-glycero-alpha-D-manno-Heptose 1-phosphate + Orthophosphate (R09771, EC 3.1.3.83). Catalysed by D-glycero-D-manno-heptose 1,7-bisphosphate phosphatase: GM3709_1387.
Step 4: D-glycero-alpha-D-manno-Heptose 1-phosphate <=> GDP-D-glycero-alpha-D-manno-heptose. D-glycero-alpha-D-manno-Heptose 1-phosphate + GTP <=> GDP-D-glycero-alpha-D-manno-heptose + Diphosphate (R09772, EC 2.7.7.71). Catalysed by D-glycero-alpha-D-manno-heptose 1-phosphate guanylyltransferase: GM3709_95.

Reaction sequence 35:
Step 1: Lycopene <=> gamma-Carotene (R05341, EC 5.5.1.19). Catalysed by lycopene cyclase CruA: GM3709_2152.
Step 2: gamma-Carotene <=> beta-Carotene (R03824, EC 5.5.1.19). Catalysed by lycopene cyclase CruA: GM3709_2152.
Step 3: beta-Carotene => beta-Cryptoxanthin. beta-Carotene + 2 Reduced ferredoxin + H+ + Oxygen <=> beta-Cryptoxanthin + 2 Oxidized ferredoxin + H2O (R07558, EC 1.14.13.-). Catalysed by beta-carotene hydroxylase: GM3709_536.
Step 4: beta-Cryptoxanthin => Zeaxanthin. beta-Cryptoxanthin + 2 Reduced ferredoxin + H+ + Oxygen <=> Zeaxanthin + 2 Oxidized ferredoxin + H2O (R07559, EC 1.14.13.-). Catalysed by beta-carotene hydroxylase: GM3709_536.

Reaction sequence 36:
Step 1: Dimethylallyl diphosphate + Isopentenyl diphosphate <=> Geranyl diphosphate. Dimethylallyl diphosphate + Isopentenyl diphosphate <=> Diphosphate + Geranyl diphosphate (R01658, EC 2.5.1.1). Catalysed by geranylgeranyl diphosphate synthase, type II: GM3709_3406.
Step 2: Geranyl diphosphate + Isopentenyl diphosphate <=> trans,trans-Farnesyl diphosphate. Geranyl diphosphate + Isopentenyl diphosphate <=> Diphosphate + trans,trans-Farnesyl diphosphate (R02003, EC 2.5.1.10). Catalysed by geranylgeranyl diphosphate synthase, type II: GM3709_3406.
Step 3: trans,trans-Farnesyl diphosphate + Isopentenyl diphosphate <=> Geranylgeranyl diphosphate. trans,trans-Farnesyl diphosphate + Isopentenyl diphosphate <=> Diphosphate + Geranylgeranyl diphosphate (R02061, EC 2.5.1.29). Catalysed by geranylgeranyl diphosphate synthase, type II: GM3709_3406.

Reaction sequence 37:
Step 1: L-Glutamate <=> L-Glutamyl 5-phosphate. ATP + L-Glutamate <=> ADP + L-Glutamyl 5-phosphate (R00239, EC 2.7.2.11). Catalysed by glutamate 5-kinase: GM3709_1763.
Step 2: L-Glutamyl 5-phosphate <=> L-Glutamate 5-semialdehyde. L-Glutamate 5-semialdehyde + Orthophosphate + NADP+ <=> L-Glutamyl 5-phosphate + NADPH + H+ (R03313, EC 1.2.1.41). Catalysed by glutamate-5-semialdehyde dehydrogenase: GM3709_1857, GM3709_959.
Step 3: L-Glutamate 5-semialdehyde <=> (S)-1-Pyrroline-5-carboxylate. L-Glutamate 5-semialdehyde <=> (S)-1-Pyrroline-5-carboxylate + H2O (R03314). Non-enzymatic.
Step 4: (S)-1-Pyrroline-5-carboxylate <=> L-Proline. L-Proline + NADP+ <=> (S)-1-Pyrroline-5-carboxylate + NADPH + H+ (R01251, EC 1.5.1.2). Catalysed by pyrroline-5-carboxylate reductase: GM3709_3473.

The pathway described above: Metabolic pathways - Geminocystis sp. NIES-3709
KEGG pathway gen01100
